Pathway: Nucleotide metabolism - Pyxicephalus adspersus (African bullfrog)
KEGG pathway pads01232
Organism: Pyxicephalus adspersus (African bullfrog) (Eukaryotes > Animals > Amphibians > Anura)
The steps and any description are KEGG's general ones. This genome's genes are matched to them by orthology.
Only part of this genome's gene assignments is listed here.
Class: Pathway map

Deoxyribonucleotide biosynthesis, ADP/GDP/CDP/UDP => dATP/dGTP/dCTP/dUTP (module M00053, complete in this genome):
1) ADP => dADP. dADP + Thioredoxin disulfide + H2O <=> Thioredoxin + ADP (R02017, EC 1.17.4.1). Catalysed by ribonucleoside-diphosphate reductase subunit M1: RRM1 (140323166); ribonucleoside-diphosphate reductase subunit M2: RRM2 (140328161), RRM2B (140330580).
2) dADP <=> dATP. ATP + dADP <=> ADP + dATP (R01137, EC 2.7.4.6). Catalysed by nucleoside-diphosphate kinase: NME6 (140324265), 140334920, NME4 (140335166), NME3 (140335227), NME7 (140341128).
3) New starting compound: GDP => dGDP. dGDP + Thioredoxin disulfide + H2O <=> GDP + Thioredoxin (R02019, EC 1.17.4.1). Catalysed by ribonucleoside-diphosphate reductase subunit M1: RRM1; ribonucleoside-diphosphate reductase subunit M2: RRM2, RRM2B.
4) dGDP <=> dGTP. ATP + dGDP <=> ADP + dGTP (R01857, EC 2.7.4.6). Catalysed by nucleoside-diphosphate kinase: NME6, 140334920, NME4, NME3, NME7.
5) New starting compound: CDP => dCDP. dCDP + Thioredoxin disulfide + H2O <=> Thioredoxin + CDP (R02024, EC 1.17.4.1). Catalysed by ribonucleoside-diphosphate reductase subunit M1: RRM1; ribonucleoside-diphosphate reductase subunit M2: RRM2, RRM2B.
6) dCDP <=> dCTP. ATP + dCDP <=> ADP + dCTP (R02326, EC 2.7.4.6). Catalysed by nucleoside-diphosphate kinase: NME6, 140334920, NME4, NME3, NME7.
7) New starting compound: UDP <=> dUDP. dUDP + Thioredoxin disulfide + H2O <=> Thioredoxin + UDP (R02018, EC 1.17.4.1). Catalysed by ribonucleoside-diphosphate reductase subunit M1: RRM1; ribonucleoside-diphosphate reductase subunit M2: RRM2, RRM2B.
8) dUDP <=> dUTP. ATP + dUDP <=> ADP + dUTP (R02331, EC 2.7.4.6). Catalysed by nucleoside-diphosphate kinase: NME6, 140334920, NME4, NME3, NME7.

Adenine ribonucleotide biosynthesis, IMP => ADP,ATP (module M00049, complete in this genome):
1) IMP => N6-(1,2-Dicarboxyethyl)-AMP. GTP + IMP + L-Aspartate <=> GDP + Orthophosphate + N6-(1,2-Dicarboxyethyl)-AMP (R01135, EC 6.3.4.4). Catalysed by adenylosuccinate synthase: ADSS1 (140342008).
2) N6-(1,2-Dicarboxyethyl)-AMP => AMP. N6-(1,2-Dicarboxyethyl)-AMP <=> Fumarate + AMP (R01083, EC 4.3.2.2). Catalysed by adenylosuccinate lyase: ADSL (140337413).
3) AMP <=> ADP. ATP + AMP <=> 2 ADP (R00127, EC 2.7.4.3). Catalysed by adenylate kinase: AK6 (140334102). Alternatively: Nucleoside triphosphate + AMP <=> NDP + ADP (R00333, EC 2.7.4.10). Catalysed by nucleoside-triphosphate--adenylate kinase: AK3 (140326027).
4) ADP <=> ATP. ATP + NDP <=> ADP + Nucleoside triphosphate (R00331, EC 2.7.4.6). Catalysed by nucleoside-diphosphate kinase: NME6, 140334920, NME4, NME3, NME7.

Pyrimidine ribonucleotide biosynthesis, UMP => UDP/UTP,CDP/CTP (module M00052, complete in this genome):
1) UMP <=> UDP. ATP + UMP <=> ADP + UDP (R00158, EC 2.7.4.14). Catalysed by UMP-CMP kinase: 140321434, CMPK1 (140337169).
2) UDP <=> UTP. ATP + UDP <=> ADP + UTP (R00156, EC 2.7.4.6). Catalysed by nucleoside-diphosphate kinase: NME6, 140334920, NME4, NME3, NME7.
3) UTP => CTP. ATP + UTP + Ammonia <=> ADP + Orthophosphate + CTP (R00571, EC 6.3.4.2). Catalysed by CTP synthase: 140329303, CTPS2 (140344201). Alternatively: ATP + UTP + L-Glutamine + H2O <=> ADP + Orthophosphate + CTP + L-Glutamate (R00573, EC 6.3.4.2). Catalysed by CTP synthase: 140329303, CTPS2.
4) CTP <=> CDP. ATP + CDP <=> ADP + CTP (R00570, EC 2.7.4.6). Catalysed by nucleoside-diphosphate kinase: NME6, 140334920, NME4, NME3, NME7.

Pyrimidine deoxyribonucleotide biosynthesis, UDP => dTTP (module M00938, complete in this genome):
1) UDP <=> dUDP. Reaction R02018 (RRM1, RRM2, RRM2B), as in step 7 of module M00053.
2) dUDP <=> dUTP. Reaction R02331 (NME6, 140334920, NME4, NME3, NME7), as in step 8 of module M00053.
3) dUTP => dUMP. dUTP + H2O <=> dUMP + Diphosphate (R02100, EC 3.6.1.23). Catalysed by dUTP diphosphatase: DUT (140324480).
4) dUMP => dTMP. Reaction R02101 or R06613.
5) dTMP => dTDP. ATP + dTMP <=> ADP + dTDP (R02094, EC 2.7.4.9). Catalysed by dTMP kinase: DTYMK (140328314).
6) dTDP <=> dTTP. ATP + dTDP <=> ADP + dTTP (R02093, EC 2.7.4.6). Catalysed by nucleoside-diphosphate kinase: NME6, 140334920, NME4, NME3, NME7.

Adenine ribonucleotide degradation, AMP => Urate (module M00958, partly present):
1) AMP => IMP. AMP + H2O <=> IMP + Ammonia (R00181, EC 3.5.4.6). Catalysed by AMP deaminase: AMPD3 (140338173), AMPD2 (140339037), AMPD1 (140340772).
2) IMP => Inosine. IMP + H2O <=> Inosine + Orthophosphate (R01126, EC 3.1.3.5). Catalysed by 5'-nucleotidase: 140324818, NT5C1B (140328135), NT5M (140335059), NT5C1A (140335106), NT5C2 (140339191); 5'-nucleotidase: NT5E (140328771).
3) From the substrate of step 1: AMP => Adenosine. AMP + H2O <=> Adenosine + Orthophosphate (R00183, EC 3.1.3.5). Catalysed by 5'-nucleotidase: 140324818, NT5C1B, NT5M, NT5C1A, NT5C2; 5'-nucleotidase: NT5E.
4) Adenosine => Inosine. Adenosine + H2O <=> Inosine + Ammonia (R01560, EC 3.5.4.4). Catalysed by adenosine deaminase: 140325420, ADA (140333098).
5) Inosine <=> Hypoxanthine. Reaction R01863.
6) Hypoxanthine => Xanthine. Hypoxanthine + NAD+ + H2O <=> Xanthine + NADH + H+ (R01768, EC 1.17.1.4). Catalysed by xanthine dehydrogenase/oxidase: XDH (140329586). Alternatively: Hypoxanthine + Oxygen + H2O <=> Xanthine + Hydrogen peroxide (R01769, EC 1.17.3.2). Catalysed by xanthine dehydrogenase/oxidase: XDH.
7) Xanthine => Urate. Xanthine + NAD+ + H2O <=> Urate + NADH + H+ (R02103, EC 1.17.1.4). Catalysed by xanthine dehydrogenase/oxidase: XDH. Alternatively: Xanthine + H2O + Oxygen <=> Urate + Hydrogen peroxide (R02107, EC 1.17.3.2). Catalysed by xanthine dehydrogenase/oxidase: XDH.

Guanine ribonucleotide biosynthesis, IMP => GDP,GTP (module M00050, partly present):
1) IMP => Xanthosine 5'-phosphate. Reaction R01130.
2) Xanthosine 5'-phosphate => GMP. ATP + Xanthosine 5'-phosphate + Ammonia <=> AMP + Diphosphate + GMP (R01230, EC 6.3.5.2). Catalysed by GMP synthase (glutamine-hydrolysing): GMPS (140328420). Alternatively: ATP + Xanthosine 5'-phosphate + L-Glutamine + H2O <=> AMP + Diphosphate + GMP + L-Glutamate (R01231, EC 6.3.5.2). Catalysed by GMP synthase (glutamine-hydrolysing): GMPS.
3) GMP <=> GDP. ATP + GMP <=> ADP + GDP (R00332, EC 2.7.4.8). Catalysed by guanylate kinase: GUK1 (140331744).
4) GDP <=> GTP. ATP + GDP <=> ADP + GTP (R00330, EC 2.7.4.6). Catalysed by nucleoside-diphosphate kinase: NME6, 140334920, NME4, NME3, NME7.

Guanine ribonucleotide degradation, GMP => Urate (module M00959, partly present):
1) GMP => Guanosine. GMP + H2O <=> Guanosine + Orthophosphate (R01227, EC 3.1.3.5). Catalysed by 5'-nucleotidase: 140324818, NT5C1B, NT5M, NT5C1A, NT5C2; 5'-nucleotidase: NT5E.
2) Guanosine <=> Guanine. Reaction R02147.
3) Guanine => Xanthine. Guanine + H2O <=> Xanthine + Ammonia (R01676, EC 3.5.4.3). Catalysed by guanine deaminase: GDA (140325990).
4) Xanthine => Urate. Reaction R02103 (XDH), as in step 7 of module M00958. Alternatively: Reaction R02107 (XDH), as in step 7 of module M00958.

Further reactions:
  ADP => AMP. ADP + H2O <=> AMP + Orthophosphate (R00122, EC 3.6.1.5). Catalysed by apyrase: ENTPD3 (140331365), ENTPD1 (140338824), ENTPD8 (140344281).
  Adenine <=> AMP. AMP + Diphosphate <=> Adenine + 5-Phospho-alpha-D-ribose 1-diphosphate (R00190, EC 2.4.2.7). Catalysed by adenine phosphoribosyltransferase: APRT (140338424).
  Hypoxanthine => IMP. IMP + Diphosphate <=> Hypoxanthine + 5-Phospho-alpha-D-ribose 1-diphosphate (R01132, EC 2.4.2.8). Catalysed by hypoxanthine phosphoribosyltransferase: HPRT1 (140344462).
  GDP => GMP. GDP + H2O <=> GMP + Orthophosphate (R00328, EC 3.6.1.5, 3.6.1.6). Catalysed by apyrase: ENTPD3, ENTPD1, ENTPD8; ectonucleoside triphosphate diphosphohydrolase 5/6: ENTPD6 (140329262), ENTPD5 (140342179); soluble calcium-activated nucleotidase 1: CANT1 (140325497); ectonucleoside triphosphate diphosphohydrolase 4: ENTPD4 (140324787).
  GMP => IMP. IMP + Ammonia + NADP+ <=> GMP + NADPH + H+ (R01134, EC 1.7.1.7). Catalysed by GMP reductase: GMPR (140330999), GMPR2 (140333395).
  Deoxyguanosine => dGMP. ATP + Deoxyguanosine <=> ADP + dGMP (R01967, EC 2.7.1.113). Catalysed by deoxycitidine/deoxyadenosine/deoxyguanosine kinase: 140323576, DCK (140326612); deoxyguanosine kinase: 140323790.
  dGMP => Deoxyguanosine. dGMP + H2O <=> Deoxyguanosine + Orthophosphate (R01968, EC 3.1.3.5, 3.1.3.89). Catalysed by 5'-nucleotidase: 140324818, NT5C1B, NT5M, NT5C1A, NT5C2; 5'-deoxynucleotidase: HDDC2 (140328925); 5'-nucleotidase: NT5E.
  Guanine => GMP. GMP + Diphosphate <=> Guanine + 5-Phospho-alpha-D-ribose 1-diphosphate (R01229, EC 2.4.2.8). Catalysed by hypoxanthine phosphoribosyltransferase: HPRT1.
  dGMP <=> dGDP. ATP + dGMP <=> ADP + dGDP (R02090, EC 2.7.4.8). Catalysed by guanylate kinase: GUK1.
  CDP => CMP. CDP + H2O <=> CMP + Orthophosphate (R00514, EC 3.6.1.5). Catalysed by apyrase: ENTPD3, ENTPD1, ENTPD8.
  UMP => Uridine. UMP + H2O <=> Uridine + Orthophosphate (R00963, EC 3.1.3.5). Catalysed by 5'-nucleotidase: 140324818, NT5C1B, NT5M, NT5C1A, NT5C2; 5'-nucleotidase: NT5E.
  Uridine => UMP. ATP + Uridine <=> ADP + UMP (R00964, EC 2.7.1.48). Catalysed by uridine kinase: UCK1 (140343392).
  Uridine => UMP. GTP + Uridine <=> GDP + UMP (R00968, EC 2.7.1.48). Catalysed by uridine kinase: UCK1.
  Uridine <=> Uracil. Uridine + Orthophosphate <=> Uracil + alpha-D-Ribose 1-phosphate (R01876, EC 2.4.2.3). Catalysed by uridine phosphorylase: UPP1 (140331245), UPP2 (140335524).
  CMP => Cytidine. CMP + H2O <=> Cytidine + Orthophosphate (R00511, EC 3.1.3.5). Catalysed by 5'-nucleotidase: 140324818, NT5C1B, NT5M, NT5C1A, NT5C2; 5'-nucleotidase: NT5E.
  Cytidine => CMP. ATP + Cytidine <=> ADP + CMP (R00513, EC 2.7.1.48). Catalysed by uridine kinase: UCK1.
  CMP <=> CDP. ATP + CMP <=> ADP + CDP (R00512, EC 2.7.4.14). Catalysed by UMP-CMP kinase: 140321434, CMPK1.
  Cytidine => CMP. GTP + Cytidine <=> GDP + CMP (R00517, EC 2.7.1.48). Catalysed by uridine kinase: UCK1.
  Cytidine => Uridine. Cytidine + H2O <=> Uridine + Ammonia (R01878, EC 3.5.4.5). Catalysed by cytidine deaminase: CDA (140340709).
  dCMP => dUMP. dCMP + H2O <=> dUMP + Ammonia (R01663, EC 3.5.4.12). Catalysed by dCMP deaminase: DCTD (140326997).
  dUMP => dUDP. ATP + dUMP <=> ADP + dUDP (R02098, EC 2.7.4.9). Catalysed by dTMP kinase: DTYMK.
  dUMP => Deoxyuridine. dUMP + H2O <=> Deoxyuridine + Orthophosphate (R02102, EC 3.1.3.5, 3.1.3.89). Catalysed by 5'-nucleotidase: 140324818, NT5C1B, NT5M, NT5C1A, NT5C2; 5'-deoxynucleotidase: HDDC2; 5'-nucleotidase: NT5E.
  Deoxyuridine => dUMP. ATP + Deoxyuridine <=> ADP + dUMP (R02099, EC 2.7.1.21). Catalysed by thymidine kinase: TK1 (140325361), TK2 (140338442).
  dCMP => Deoxycytidine. dCMP + H2O <=> Deoxycytidine + Orthophosphate (R01664, EC 3.1.3.5, 3.1.3.89). Catalysed by 5'-nucleotidase: 140324818, NT5C1B, NT5M, NT5C1A, NT5C2; 5'-deoxynucleotidase: HDDC2; 5'-nucleotidase: NT5E.
  Deoxycytidine => dCMP. ATP + Deoxycytidine <=> ADP + dCMP (R01666, EC 2.7.1.74). Catalysed by deoxycitidine/deoxyadenosine/deoxyguanosine kinase: 140323576, DCK.
  dCMP <=> dCDP. ATP + dCMP <=> ADP + dCDP (R01665, EC 2.7.4.14). Catalysed by UMP-CMP kinase: 140321434, CMPK1.
  Deoxycytidine => Deoxyuridine. Deoxycytidine + H2O <=> Deoxyuridine + Ammonia (R02485, EC 3.5.4.5). Catalysed by cytidine deaminase: CDA.
  dTMP => Thymidine. dTMP + H2O <=> Thymidine + Orthophosphate (R01569, EC 3.1.3.5, 3.1.3.89). Catalysed by 5'-nucleotidase: 140324818, NT5C1B, NT5M, NT5C1A, NT5C2; 5'-deoxynucleotidase: HDDC2; 5'-nucleotidase: NT5E.
  Thymidine => dTMP. ATP + Thymidine <=> ADP + dTMP (R01567, EC 2.7.1.21). Catalysed by thymidine kinase: TK1, TK2.
  Thymidine <=> Thymine. Thymidine + Orthophosphate <=> Thymine + 2-Deoxy-D-ribose 1-phosphate (R01570, EC 2.4.2.4). Catalysed by thymidine phosphorylase: TYMP (140324262).
  dTDP => dTMP. dTDP + H2O <=> dTMP + Orthophosphate (R02092, EC 3.6.1.5). Catalysed by apyrase: ENTPD3, ENTPD1, ENTPD8.
  dTTP => dTDP. dTTP + H2O <=> dTDP + Orthophosphate (R02095, EC 3.6.1.5). Catalysed by apyrase: ENTPD3, ENTPD1, ENTPD8.
  dTTP => dTMP. dTTP + H2O <=> dTMP + Diphosphate (R11323, EC 3.6.1.9, 3.6.1.-). Catalysed by ectonucleotide pyrophosphatase/phosphodiesterase family member 1/3: ENPP3 (140328952), 140328954; putative bifunctional nucleoside triphosphate pyrophosphatase / methyltransferase: ASMTL (140341775).
  Adenosine <=> AMP. ATP + Adenosine <=> ADP + AMP (R00185, EC 2.7.1.20). Catalysed by adenosine kinase: ADK (140340129).
  Xanthine => Xanthosine 5'-phosphate. Xanthosine 5'-phosphate + Diphosphate <=> Xanthine + 5-Phospho-alpha-D-ribose 1-diphosphate (R02142, EC 2.4.2.8). Catalysed by hypoxanthine phosphoribosyltransferase: HPRT1.
  Xanthosine 5'-phosphate => Xanthosine. Xanthosine 5'-phosphate + H2O <=> Xanthosine + Orthophosphate (R02719, EC 3.1.3.5). Catalysed by 5'-nucleotidase: 140324818, NT5C1B, NT5M, NT5C1A, NT5C2; 5'-nucleotidase: NT5E.
  ATP => ADP. ATP + H2O <=> ADP + Orthophosphate (R00086, EC 3.6.1.15, 3.6.1.5, 3.6.1.-). Catalysed by adenosinetriphosphatase: ENTPD2 (140343241); apyrase: ENTPD3, ENTPD1, ENTPD8; nucleoside-triphosphatase: NTPCR (140329124).
  ATP => AMP. ATP + H2O <=> AMP + Diphosphate (R00087, EC 3.6.1.9). Catalysed by ectonucleotide pyrophosphatase/phosphodiesterase family member 1/3: ENPP3, 140328954.
  GTP => GDP. GTP + H2O <=> GDP + Orthophosphate (R00335, EC 3.6.1.5). Catalysed by apyrase: ENTPD3, ENTPD1, ENTPD8.
  GTP => GMP. GTP + H2O <=> GMP + Diphosphate (R00426, EC 3.6.1.9). Catalysed by ectonucleotide pyrophosphatase/phosphodiesterase family member 1/3: ENPP3, 140328954.
  UTP => UDP. UTP + H2O <=> UDP + Orthophosphate (R00159, EC 3.6.1.5). Catalysed by apyrase: ENTPD3, ENTPD1, ENTPD8.
  UTP => UMP. UTP + H2O <=> UMP + Diphosphate (R00662, EC 3.6.1.9, 3.6.1.-). Catalysed by ectonucleotide pyrophosphatase/phosphodiesterase family member 1/3: ENPP3, 140328954; putative bifunctional nucleoside triphosphate pyrophosphatase / methyltransferase: ASMTL.
  CTP => CMP. CTP + H2O <=> CMP + Diphosphate (R00515, EC 3.6.1.9, 3.6.1.-). Catalysed by ectonucleotide pyrophosphatase/phosphodiesterase family member 1/3: ENPP3, 140328954; putative bifunctional nucleoside triphosphate pyrophosphatase / methyltransferase: ASMTL.
  CTP => CDP. CTP + H2O <=> CDP + Orthophosphate (R00569, EC 3.6.1.5). Catalysed by apyrase: ENTPD3, ENTPD1, ENTPD8.
  XTP => Xanthosine 5'-phosphate. XTP + H2O <=> Xanthosine 5'-phosphate + Diphosphate (R02720, EC 3.6.1.66). Catalysed by XTP/dITP diphosphohydrolase: ITPA (140336678).
  dIDP <=> dITP. ATP + dIDP <=> ADP + dITP (R03530, EC 2.7.4.6). Catalysed by nucleoside-diphosphate kinase: NME6, 140334920, NME4, NME3, NME7.
  dITP => 2'-Deoxyinosine 5'-phosphate. dITP + H2O <=> 2'-Deoxyinosine 5'-phosphate + Diphosphate (R03531, EC 3.6.1.66). Catalysed by XTP/dITP diphosphohydrolase: ITPA.
  2'-Deoxyinosine 5'-phosphate => Deoxyinosine. 2'-Deoxyinosine 5'-phosphate + H2O <=> Deoxyinosine + Orthophosphate (R12958, EC 3.1.3.5, 3.1.3.89). Catalysed by 5'-nucleotidase: 140324818, NT5C1B, NT5M, NT5C1A, NT5C2; 5'-deoxynucleotidase: HDDC2; 5'-nucleotidase: NT5E.
  dIDP => 2'-Deoxyinosine 5'-phosphate. dIDP + H2O <=> 2'-Deoxyinosine 5'-phosphate + Orthophosphate (R10235, EC 3.6.1.64). Catalysed by U8 snoRNA-decapping enzyme: 140343441.
  ITP => IDP. ITP + H2O <=> IDP + Orthophosphate (R00719, EC 3.6.1.5). Catalysed by apyrase: ENTPD3, ENTPD1, ENTPD8.
  IDP <=> ITP. ATP + IDP <=> ADP + ITP (R00722, EC 2.7.4.6). Catalysed by nucleoside-diphosphate kinase: NME6, 140334920, NME4, NME3, NME7.
  IDP => IMP. IDP + H2O <=> IMP + Orthophosphate (R00961, EC 3.6.1.5, 3.6.1.6, 3.6.1.64). Catalysed by apyrase: ENTPD3, ENTPD1, ENTPD8; ectonucleoside triphosphate diphosphohydrolase 5/6: ENTPD6, ENTPD5; soluble calcium-activated nucleotidase 1: CANT1; ectonucleoside triphosphate diphosphohydrolase 4: ENTPD4; U8 snoRNA-decapping enzyme: 140343441.
  dAMP <=> dADP. ATP + dAMP <=> ADP + dADP (R01547, EC 2.7.4.3). Catalysed by adenylate kinase: AK6.
  dAMP => Deoxyadenosine. dAMP + H2O <=> Deoxyadenosine + Orthophosphate (R02088, EC 3.1.3.5, 3.1.3.89). Catalysed by 5'-nucleotidase: 140324818, NT5C1B, NT5M, NT5C1A, NT5C2; 5'-deoxynucleotidase: HDDC2; 5'-nucleotidase: NT5E.
  Deoxyadenosine => dAMP. ATP + Deoxyadenosine <=> ADP + dAMP (R02089, EC 2.7.1.76). Catalysed by deoxycitidine/deoxyadenosine/deoxyguanosine kinase: 140323576, DCK.
  Deoxyadenosine => Deoxyinosine. Deoxyadenosine + H2O <=> Deoxyinosine + Ammonia (R02556, EC 3.5.4.4). Catalysed by adenosine deaminase: 140325420, ADA.

Modules complete in this genome:
  Adenine ribonucleotide biosynthesis, IMP => ADP,ATP (M00049)
  Pyrimidine ribonucleotide biosynthesis, UMP => UDP/UTP,CDP/CTP (M00052)
  Deoxyribonucleotide biosynthesis, ADP/GDP/CDP/UDP => dATP/dGTP/dCTP/dUTP (M00053)
  Pyrimidine deoxyribonucleotide biosynthesis, UDP => dTTP (M00938)
